One subsystem of Generated by homology with MetaCyc database (JunGeng/Microbiota-D3), a genome-scale metabolic model of Lactobacillus ultunensis DSM 16047: 3 reactions and 3 genes.

reaction | equation | compartment | EC | gene rule | PMID
IMP dehydrogenase;inosine-5'-monophosphate dehydrogenase;inosine 5'-monophosphate dehydrogenase | IMP + NAD+ + H2O <-> NADH + H+ + XMP | system | 1.1.1.205 | WP_007126667.1 | -
GMP synthase;xanthosine-5'-phosphate:L-glutamine amido-ligase (AMP-forming) | ATP + L-glutamine + H2O + XMP -> AMP + L-glutamate + GMP + diphosphate + 2 H+ | system | 6.3.5.2 | WP_007126739.1 | -
GMP kinase;guanylate kinase | ATP + GMP <-> ADP + GDP | system | 2.7.4.8 | WP_007125357.1 | -

Genes: WP_007126667.1, WP_007125357.1, WP_007126739.1

Subsystem: guanosine ribonucleotides de novo biosynthesis